Streptomycin biosynthesis in Pseudomonas fragi
Subsystem of KBase model GCF_001543265.1, a genome-scale metabolic model of Pseudomonas fragi. It holds 7 reactions and 11 genes.
The model file names no subsystems; reactions are grouped by the subsystem or pathway that their identifiers have in BiGG, VMH, KEGG or MetaCyc, so a group may be only a fragment of its pathway.

1. dTTP:alpha-D-glucose-1-phosphate thymidylyltransferase, EC 2.7.7.24
   Glucose-1-phosphate + TTP ⇌ PPi + dTDPglucose  (cytosol)
   Genes: AV641_RS08260
   KEGG R02328

2. dTDPglucose 4,6-hydro-lyase, EC 4.2.1.46
   dTDPglucose → H2O + dTDP-4-oxo-6-deoxy-D-glucose  (cytosol)
   Genes: AV641_RS21890
   KEGG R06513

3. dTDP-4-dehydro-6-deoxy-D-glucose 3,5-epimerase, EC 5.1.3.13
   dTDP-4-oxo-6-deoxy-D-glucose ⇌ dTDP-4-oxo-L-rhamnose  (cytosol)
   Genes: AV641_RS08265
   KEGG R06514

4. dTDP-6-deoxy-L-mannose:NADP+ 4-oxidoreductase, EC 1.1.1.133
   NADP + dTDP-rhamnose ⇌ NADPH + H+ + dTDP-4-oxo-L-rhamnose  (cytosol)
   Genes: AV641_RS21895 and AV641_RS02705
   KEGG R02777

5. 1D-myo-Inositol 3-phosphate phosphohydrolase, EC 3.1.3.25
   H2O + Inositol 3-phosphate → Phosphate + L-Inositol  (cytosol)
   Genes: AV641_RS16950 and AV641_RS04565
   KEGG R01187

6. myo-Inositol:NAD+ 2-oxidoreductase, EC 1.1.1.18
   NAD + L-Inositol ⇌ NADH + H+ + 2-Inosose  (cytosol)
   Genes: AV641_RS13790 and AV641_RS10740 and AV641_RS09215
   KEGG R01183

7. ATP:D-glucose 6-phosphotransferase, EC 2.7.1.1, 2.7.1.2
   ATP + D-Glucose ⇌ ADP + H+ + D-glucose-6-phosphate  (cytosol)
   Genes: AV641_RS17490
   KEGG R00299

Genes: AV641_RS08265, AV641_RS21890, AV641_RS13790, AV641_RS10740, AV641_RS09215, AV641_RS08260, AV641_RS16950, AV641_RS04565, AV641_RS17490, AV641_RS21895, AV641_RS02705